ROS detoxification in Staphylococcus aureus O11
Subsystem of AGORA2 Staphylococcus aureus O11, a genome-scale metabolic model of Staphylococcus aureus O11, version 2.01. It holds 3 reactions and 8 genes.

1. Superoxide Dismutase, EC 1.15.1.1
   2 H+ + 2 superoxide → Hydrogen peroxide + O2  (cytosol)
   Genes: (SaO11_01419 or SaO11_00092) or (SaO11_00092 or SaO11_01419)

2. hydrogen peroxide reductase (thioredoxin), EC 1.11.1.7
   Hydrogen peroxide + Reduced thioredoxin → 2 H2O + Oxidized thioredoxin  (cytosol)
   Genes: SaO11_00779 or SaO11_01821 or SaO11_01028 or SaO11_00785 or SaO11_02314

3. Hydrogen-Peroxide:Hydrogen-Peroxide Oxidoreductase Ec:1.11.1.6
   2 Hydrogen peroxide → 2 H2O + O2  (cytosol)
   Genes: SaO11_01219